Cardiolipin Biosynthesis CL(18:0/22:6(4Z,7Z,10Z,13Z,16Z,19Z)/18:2(9Z,12Z)/14:0) (SMP0651567)

Organism: Rattus norvegicus
Category: Metabolite Pathway / Metabolic
Propagated by homology from SMP0213687

Summary
Cardiolipin (CL) is an important component of the inner mitochondrial membrane where it constitutes about 20% of the total lipid composition. It is essential for the optimal function of numerous enzymes that are involved in mitochondrial energy metabolism (Wikipedia). Cardiolipin biosynthesis occurs mainly in the mitochondria, but there also exists an alternative synthesis route for CDP-diacylglycerol that takes place in the endoplasmic reticulum. This second route may supplement this pathway. All membrane-localized enzymes are coloured dark green in the image. First, dihydroxyacetone phosphate (or glycerone phosphate) from glycolysis is used by the cytosolic enzyme glycerol-3-phosphate dehydrogenase [NAD(+)] to synthesize sn-glycerol 3-phosphate. Second, the mitochondrial outer membrane enzyme glycerol-3-phosphate acyltransferase esterifies an acyl-group to the sn-1 position of sn-glycerol 3-phosphate to form 1-acyl-sn-glycerol 3-phosphate (lysophosphatidic acid or LPA). Third, the enzyme 1-acyl-sn-glycerol-3-phosphate acyltransferase converts LPA into phosphatidic acid (PA or 1,2-diacyl-sn-glycerol 3-phosphate) by esterifying an acyl-group to the sn-2 position of the glycerol backbone. PA is then transferred to the inner mitochondrial membrane to continue cardiolipin synthesis. Fourth, magnesium-dependent phosphatidate cytidylyltransferase catalyzes the conversion of PA into CDP-diacylglycerol. Fifth, CDP-diacylglycerol--glycerol-3-phosphate 3-phosphatidyltransferase synthesizes phosphatidylglycerophosphate (PGP). Sixth, phosphatidylglycerophosphatase and protein-tyrosine phosphatase dephosphorylates PGP to form phosphatidylglycerol (PG). Last, cardiolipin synthase catalyzes the synthesis of cardiolipin by transferring a phosphatidyl group from a second CDP-diacylglycerol to PG. It requires a divalent metal cation cofactor.

References
PMID 15057822, PMID 22673903, PMID 15489334, PMID 15632090